A KEGG organism pathway
Organism: Streptomyces malaysiensis subsp. malaysiensis CGMCC0516 (Prokaryotes > Bacteria > Actinomycetota > Streptomyces)
Derived from the reference map by orthology, which does not show that the pathway is active here.
Only part of this genome's gene assignments is listed here.

Interactions and regulation (reference wiring, genes placed by orthology)
BV401_13900 [iscS]/BV401_31140 [iscS] activates BV401_25015 [TST]/BV401_32665 [TST].
BV401_13900 [iscS]/BV401_31140 [iscS] activates BV401_29470 [moeZR].

Genes
BV401_31160: tRNA 2-thiouridine(34) synthase MnmA [K00566; EC 2.8.1.13]
BV401_25015: sulfurtransferase [K01011; EC 2.8.1.1, 2.8.1.2]
BV401_32665: sulfurtransferase [K01011; EC 2.8.1.1, 2.8.1.2]
BV401_29585: molybdopterin biosynthesis protein MoeE [K03635; EC 2.8.1.12]
BV401_27305: molybdenum cofactor biosynthesis protein C [K03637; EC 4.6.1.17]
BV401_12370: cyclic pyranopterin phosphate synthase [K03639; EC 4.1.99.22]
BV401_13900: cysteine desulfurase [K04487; EC 2.8.1.7]
BV401_31140: cysteine desulfurase NifS [K04487; EC 2.8.1.7]
BV401_18545: peptidase [K21140; EC 3.13.1.6]
BV401_29470: adenylyltransferase/sulfurtransferase MoeZ [K21147; EC 2.7.7.80, 2.7.7.-, 2.8.1.11, 2.8.1.-]
cysM (BV401_18535): cysteine synthase B [K21148; EC 2.5.1.113]

Name of this pathway: Sulfur relay system - Streptomyces malaysiensis subsp. malaysiensis CGMCC0516
KEGG pathway sauo04122
Class: Genetic Information Processing > Folding, sorting and degradation
